# Selenocompound metabolism - Phaeobacter sp. LSS9
KEGG pathway phq00450
Organism: Phaeobacter sp. LSS9 (Prokaryotes > Bacteria > Alphaproteobacteria > Phaeobacter)
Genes are placed on KEGG's reference pathway by orthology. The organism may not use every step.
Class: Metabolism > Metabolism of other amino acids

[Reactions]
- L-Selenocysteine => L-Alanine + Hydrogen selenide. L-Selenocysteine + Reduced acceptor <=> Hydrogen selenide + L-Alanine + Acceptor (R03599, EC 4.4.1.16). Catalysed by cysteine desulfurase / selenocysteine lyase: D1820_03705.
- Hydrogen selenide => Selenophosphoric acid. ATP + Hydrogen selenide + H2O <=> AMP + Selenophosphoric acid + Orthophosphate (R03595, EC 2.7.9.3). Catalysed by selenide, water dikinase: selD (D1820_02135).
- Selenate => Adenylyl selenate. ATP + Selenate <=> Diphosphate + Adenylyl selenate (R04929, EC 2.7.7.4). Catalysed by sulfate adenylyltransferase: D1820_07285.
- L-Selenocystathionine => Selenohomocysteine. L-Selenocystathionine + H2O <=> Selenohomocysteine + Ammonia + Pyruvate (R04941, EC 4.4.1.13). Catalysed by cysteine-S-conjugate beta-lyase: D1820_10665.
- Selenohomocysteine => L-Selenomethionine. Selenohomocysteine + 5-Methyltetrahydropteroyltri-L-glutamate <=> L-Selenomethionine + Tetrahydropteroyltri-L-glutamate (R09365, EC 2.1.1.13, 2.1.1.14). Catalysed by 5-methyltetrahydrofolate--homocysteine methyltransferase: bmt (D1820_02815), D1820_03990; 5-methyltetrahydropteroyltriglutamate--homocysteine methyltransferase: D1820_08430.
- L-Selenomethionine => Methaneselenol. L-Selenomethionine + H2O <=> Methaneselenol + Ammonia + 2-Oxobutanoate (R04770, EC 4.4.1.11). Catalysed by methionine-gamma-lyase: D1820_04275.
- L-Selenomethionine => Selenomethionyl-tRNA(Met). ATP + L-Selenomethionine + tRNA(Met) <=> AMP + Diphosphate + Selenomethionyl-tRNA(Met) (R04773, EC 6.1.1.10). Catalysed by methionyl-tRNA synthetase: D1820_17280.
- Selenite => Hydrogen selenide. Hydrogen selenide + 3 NADP+ + 3 H2O <=> Selenite + 3 NADPH + 5 H+ (R03596, EC 1.8.1.9). Catalysed by thioredoxin reductase (NADPH): trxB (D1820_07275).
- Methylselenic acid => Methaneselenol. 2 NADPH + 2 H+ + Methylselenic acid <=> 2 NADP+ + 2 H2O + Methaneselenol (R09372, EC 1.8.1.9). Catalysed by thioredoxin reductase (NADPH): trxB.
